AGORA2 Lysinibacillus sphaericus OT4b 31: Fatty acid oxidation
Organism: Lysinibacillus sphaericus OT4b 31
12 reactions and 31 genes.
Reactions are grouped by the subsystem they have in other AGORA2 strains.

1. acetyl-CoA C-acyltransferase (butanoyl-CoA) (r), EC 2.3.1.16
   Acetyl-CoA + Butanoyl-CoA <-> 3-Oxohexanoyl-CoA + CoA  (cytoplasm)
   Genes: H131_RS04855 or H131_RS22210 or H131_RS09070 or H131_RS08195 or H131_RS02325 or H131_RS03640 or WP_036129988.1 or H131_RS08195 or WP_010857700.1 or WP_010857437.1 or WP_010857951.1 or H131_RS03640 or H131_RS02325 or WP_010858807.1 or H131_RS09070 or H131_RS22210

2. acetyl-CoA C-acyltransferase (hexanoyl-CoA) (r), EC 2.3.1.16
   Acetyl-CoA + Hexanoyl-CoA (n-C6:0CoA) <-> 3-Oxooctanoyl-CoA + CoA  (cytoplasm)
   Genes: H131_RS04855 or H131_RS22210 or H131_RS09070 or H131_RS02325 or H131_RS08195 or H131_RS03640

3. acetyl-CoA C-acyltransferase (octanoyl-CoA) (r), EC 2.3.1.16
   Acetyl-CoA + Octanoyl-CoA (n-C8:0CoA) <-> 3-Oxodecanoyl-CoA + CoA  (cytoplasm)
   Genes: H131_RS04855 or H131_RS09070 or H131_RS22210 or H131_RS03640 or H131_RS08195 or H131_RS02325

4. acetyl-CoA C-acyltransferase (decanoyl-CoA) (r), EC 2.3.1.16
   Acetyl-CoA + Decanoyl-CoA (n-C10:0CoA) <-> 3-Oxododecanoyl-CoA + CoA  (cytoplasm)
   Genes: H131_RS04855 or H131_RS02325 or H131_RS08195 or H131_RS03640 or H131_RS09070 or H131_RS22210

5. acetyl-CoA C-acyltransferase (dodecanoyl-CoA) (r), EC 2.3.1.16
   Acetyl-CoA + Dodecanoyl-CoA (n-C12:0CoA) <-> 3-Oxotetradecanoyl-CoA + CoA  (cytoplasm)
   Genes: H131_RS04855 or H131_RS09070 or H131_RS22210 or H131_RS03640 or H131_RS08195 or H131_RS02325

6. acetyl-CoA C-acyltransferase (tetradecanoyl-CoA) (r), EC 2.3.1.16
   Acetyl-CoA + Tetradecanoyl-CoA (n-C14:0CoA) <-> 3-oxopalmitoyl-CoA(4-) + CoA  (cytoplasm)
   Genes: H131_RS04855 or H131_RS02325 or H131_RS08195 or H131_RS03640 or H131_RS09070 or H131_RS22210

7. Acetyl Coenzyme A Carboxylase, EC 6.4.1.2
   Acetyl-CoA + ATP + Bicarbonate -> ADP + H+ + Malonyl-CoA + phosphate  (cytoplasm)
   Genes: WP_036132035.1

8. Malonyl Coenzyme A-Acp Transacylase, EC 2.3.1.85
   acyl carrier protein + Malonyl-CoA <-> CoA + Malonyl-[acyl-carrier protein]  (cytoplasm)
   Genes: WP_010859488.1 or WP_010858411.1 or H131_RS12380 or H131_RS07095 or H131_RS12365

9. acetyl-[acyl-carrier-protein]: malonateS-[acyl-carrier-protein]transferase
   Malonate + Acetyl-ACP <-> Acetate + Malonyl-[acyl-carrier protein]  (cytoplasm)
   Genes: WP_036130667.1

10. Acetyl Coenzyme A Acp Transacylase, EC 2.3.1.38
   acyl carrier protein + Acetyl-CoA <-> Acetyl-ACP + CoA  (cytoplasm)
   Genes: H131_RS05575 and (H131_RS11910 or H131_RS05570)

11. (3S)-3-Hydroxyacyl-CoA:NAD+ oxidoreductase
   (S)-3-Hydroxyacyl-CoA + NAD+ <-> 3-Oxoacyl-CoA + H+ + NADH  (cytoplasm)
   Genes: H131_RS09075 or WP_036130953.1 or H131_RS02320 or H131_RS21810 or WP_010858808.1

12. (S)-3-Hydroxybutanoyl-CoA:NADP+ oxidoreductase
   3-Hydroxybutanoyl-CoA + NADP+ <-> Acetoacetyl-CoA + 2 H+ + NADPH  (cytoplasm)
   Genes: WP_010857704.1 or WP_010861309.1 or H131_RS21810 or H131_RS04860 or H131_RS22200 or WP_010857952.1

Genes: WP_036130667.1, H131_RS04855, H131_RS22210, H131_RS09070, H131_RS08195, H131_RS02325, H131_RS03640, WP_036129988.1, WP_010857700.1, WP_010857437.1, WP_010857951.1, WP_010858807.1, WP_036132035.1, H131_RS05575, H131_RS11910, H131_RS05570, H131_RS09075, WP_036130953.1, H131_RS02320, H131_RS21810, WP_010858808.1, WP_010857704.1, WP_010861309.1, H131_RS04860, H131_RS22200, WP_010857952.1, WP_010859488.1, WP_010858411.1, H131_RS12380, H131_RS07095, H131_RS12365